# Cardiolipin Biosynthesis CL(a-13:0/14:0/19:0/24:0) (SMP0230641)

Organism: Homo sapiens
Category: Metabolite Pathway / Metabolic

## Summary
Cardiolipin (CL) is an important component of the inner mitochondrial membrane where it constitutes about 20% of the total lipid composition. It is essential for the optimal function of numerous enzymes that are involved in mitochondrial energy metabolism (Wikipedia). Cardiolipin biosynthesis occurs mainly in the mitochondria, but there also exists an alternative synthesis route for CDP-diacylglycerol that takes place in the endoplasmic reticulum. This second route may supplement this pathway. All membrane-localized enzymes are coloured dark green in the image. First, dihydroxyacetone phosphate (or glycerone phosphate) from glycolysis is used by the cytosolic enzyme glycerol-3-phosphate dehydrogenase [NAD(+)] to synthesize sn-glycerol 3-phosphate. Second, the mitochondrial outer membrane enzyme glycerol-3-phosphate acyltransferase esterifies an acyl-group to the sn-1 position of sn-glycerol 3-phosphate to form 1-acyl-sn-glycerol 3-phosphate (lysophosphatidic acid or LPA). Third, the enzyme 1-acyl-sn-glycerol-3-phosphate acyltransferase converts LPA into phosphatidic acid (PA or 1,2-diacyl-sn-glycerol 3-phosphate) by esterifying an acyl-group to the sn-2 position of the glycerol backbone. PA is then transferred to the inner mitochondrial membrane to continue cardiolipin synthesis. Fourth, magnesium-dependent phosphatidate cytidylyltransferase catalyzes the conversion of PA into CDP-diacylglycerol. Fifth, CDP-diacylglycerol--glycerol-3-phosphate 3-phosphatidyltransferase synthesizes phosphatidylglycerophosphate (PGP). Sixth, phosphatidylglycerophosphatase and protein-tyrosine phosphatase dephosphorylates PGP to form phosphatidylglycerol (PG). Last, cardiolipin synthase catalyzes the synthesis of cardiolipin by transferring a phosphatidyl group from a second CDP-diacylglycerol to PG. It requires a divalent metal cation cofactor.

## Proteins
Glycerol-3-phosphate dehydrogenase [NAD(+)], cytoplasmic (GPD1, P21695); 1-Acyl-sn-glycerol-3-phosphate acyltransferase epsilon (AGPAT5, Q9NUQ2); Phosphatidate cytidylyltransferase 2 (CDS2, O95674); CDP-diacylglycerol--glycerol-3-phosphate 3-phosphatidyltransferase, mitochondrial (PGS1, Q32NB8); Phosphatidylglycerophosphatase and protein-tyrosine phosphatase 1 (PTPMT1, Q8WUK0); Cardiolipin synthase (CRLS1, Q9UJA2); Glycerol-3-phosphate acyltransferase

## Genes in the diagram
GPAM

## Metabolites
Anteisotridecanoyl-CoA; Coenzyme A; Cytidine monophosphate; Cytidine triphosphate; Dihydroxyacetone phosphate; Glycerol 3-phosphate; Hydrogen Ion; LysoPA(a-13:0/0:0); NAD; NADH; PG(16:0/16:0); Phosphate; Pyrophosphate; Tetradecanoyl-CoA ; Water

## Reactions among these elements
1. Dihydroxyacetone phosphate + NADH => Glycerol 3-phosphate + NAD; enzyme: Glycerol-3-phosphate dehydrogenase [NAD(+)], cytoplasmic (GPD1)
2. Anteisotridecanoyl-CoA + Glycerol 3-phosphate => Coenzyme A + LysoPA(a-13:0/0:0); enzyme: Glycerol-3-phosphate acyltransferase (GPAM)

## References
PMID 16678169, PMID 21173190, PMID 22409430, PMID 18238778, PMID 16460752, PMID 24549054, PMID 7772607, PMID 14702039, PMID 17974005